Inorganic Ion Transport and Metabolism in an organism or community that the file does not name
Subsystem of bin39_SPAdes_re-assembly_contigs.fa_assembly.RAST.mdl (vicru93/Community-scale-metabolic-modelling-in-AD), a genome-scale metabolic model of an organism or community that the file does not name. It holds 6 reactions and 7 genes.
The model file names no subsystems; reactions are grouped by the subsystem or pathway that their identifiers have in BiGG, VMH, KEGG or MetaCyc, so a group may be only a fragment of its pathway.

reaction | equation | compartment | EC | gene rule | PMID
rxn05150_c0: zinc transport via ABC system | H2O [cytosol] + ATP [cytosol] + Zn2+ [extracellular space] => ADP [cytosol] + Phosphate [cytosol] + Zn2+ [cytosol] + H+ [cytosol] | several | 3.A.1.15.-, 7.2.2.s | bin39_SPAdes_re-assembly_contigs.fa_assembly.RAST.CDS.1723_mRNA and bin39_SPAdes_re-assembly_contigs.fa_assembly.RAST.CDS.1723 | -
rxn05312_c0: Inorganic phosphate transporter | Phosphate [cytosol] + H+ [cytosol] => Phosphate [extracellular space] + H+ [extracellular space] | several | 2.A.20.-.- | bin39_SPAdes_re-assembly_contigs.fa_assembly.RAST.CDS.1310 and bin39_SPAdes_re-assembly_contigs.fa_assembly.RAST.CDS.1310_mRNA and bin39_SPAdes_re-assembly_contigs.fa_assembly.RAST.CDS.1404_mRNA and bin39_SPAdes_re-assembly_contigs.fa_assembly.RAST.CDS.1404 | -
rxn08715_c0: Mercury (Hg+2) ABC transporter (periplasm) | H2O [cytosol] + ATP [cytosol] + Hg2+ [cytosol] => ADP [cytosol] + Phosphate [cytosol] + H+ [cytosol] + Hg2+ [extracellular space] | several | - | bin39_SPAdes_re-assembly_contigs.fa_assembly.RAST.CDS.402 | -
rxn08502_e0: enterobactin Fe(III) binding (spontaneous) | Enterobactin + fe3 <=> Fe-enterochlin | extracellular space | - | - | -
rxn05514_c0: calcium transport in/out via proton antiporter | Ca2+ [extracellular space] + H+ [cytosol] => Ca2+ [cytosol] + H+ [extracellular space] | several | 2.A.19.-.- | - | -
rxn08233_c0: Chloride/proton antiport | H+ [cytosol] + 2 Cl- [extracellular space] => H+ [extracellular space] + 2 Cl- [cytosol] | several | - | - | -

Genes: bin39_SPAdes_re-assembly_contigs.fa_assembly.RAST.CDS.1723_mRNA, bin39_SPAdes_re-assembly_contigs.fa_assembly.RAST.CDS.1723, bin39_SPAdes_re-assembly_contigs.fa_assembly.RAST.CDS.1310, bin39_SPAdes_re-assembly_contigs.fa_assembly.RAST.CDS.1310_mRNA, bin39_SPAdes_re-assembly_contigs.fa_assembly.RAST.CDS.1404_mRNA, bin39_SPAdes_re-assembly_contigs.fa_assembly.RAST.CDS.1404, bin39_SPAdes_re-assembly_contigs.fa_assembly.RAST.CDS.402